# Cardiolipin Biosynthesis CL(20:5(5Z,8Z,11Z,14Z,17Z)/18:2(9Z,12Z)/22:5(7Z,10Z,13Z,16Z,19Z)/18:1(9Z)) (SMP0243204)

Organism: Homo sapiens
Category: Metabolite Pathway / Metabolic

## Description
Cardiolipin (CL) is an important component of the inner mitochondrial membrane where it constitutes about 20% of the total lipid composition. It is essential for the optimal function of numerous enzymes that are involved in mitochondrial energy metabolism (Wikipedia). Cardiolipin biosynthesis occurs mainly in the mitochondria, but there also exists an alternative synthesis route for CDP-diacylglycerol that takes place in the endoplasmic reticulum. This second route may supplement this pathway. All membrane-localized enzymes are coloured dark green in the image. First, dihydroxyacetone phosphate (or glycerone phosphate) from glycolysis is used by the cytosolic enzyme glycerol-3-phosphate dehydrogenase [NAD(+)] to synthesize sn-glycerol 3-phosphate. Second, the mitochondrial outer membrane enzyme glycerol-3-phosphate acyltransferase esterifies an acyl-group to the sn-1 position of sn-glycerol 3-phosphate to form 1-acyl-sn-glycerol 3-phosphate (lysophosphatidic acid or LPA). Third, the enzyme 1-acyl-sn-glycerol-3-phosphate acyltransferase converts LPA into phosphatidic acid (PA or 1,2-diacyl-sn-glycerol 3-phosphate) by esterifying an acyl-group to the sn-2 position of the glycerol backbone. PA is then transferred to the inner mitochondrial membrane to continue cardiolipin synthesis. Fourth, magnesium-dependent phosphatidate cytidylyltransferase catalyzes the conversion of PA into CDP-diacylglycerol. Fifth, CDP-diacylglycerol--glycerol-3-phosphate 3-phosphatidyltransferase synthesizes phosphatidylglycerophosphate (PGP). Sixth, phosphatidylglycerophosphatase and protein-tyrosine phosphatase dephosphorylates PGP to form phosphatidylglycerol (PG). Last, cardiolipin synthase catalyzes the synthesis of cardiolipin by transferring a phosphatidyl group from a second CDP-diacylglycerol to PG. It requires a divalent metal cation cofactor.

## Proteins
Glycerol-3-phosphate dehydrogenase [NAD(+)], cytoplasmic (GPD1, P21695); 1-Acyl-sn-glycerol-3-phosphate acyltransferase epsilon (AGPAT5, Q9NUQ2); Phosphatidate cytidylyltransferase 2 (CDS2, O95674); CDP-diacylglycerol--glycerol-3-phosphate 3-phosphatidyltransferase, mitochondrial (PGS1, Q32NB8); Phosphatidylglycerophosphatase and protein-tyrosine phosphatase 1 (PTPMT1, Q8WUK0); Cardiolipin synthase (CRLS1, Q9UJA2); Glycerol-3-phosphate acyltransferase

## Genes in the diagram
GPAM

## Metabolites
CDP-DG(22:5(7Z,10Z,13Z,16Z,19Z)/18:1(9Z)); Coenzyme A; Cytidine monophosphate; Cytidine triphosphate; Dihydroxyacetone phosphate; Eicosapentaenoyl-CoA; Glycerol 3-phosphate; Hydrogen Ion; Linoleoyl-CoA; LysoPA(20:5(5Z,8Z,11Z,14Z,17Z)/0:0); NAD; NADH; PA(20:5(5Z,8Z,11Z,14Z,17Z)/18:2(9Z,12Z)); PG(16:0/16:0); Phosphate; Pyrophosphate; Water

## Reactions among these elements
1. Dihydroxyacetone phosphate + NADH => Glycerol 3-phosphate + NAD; catalyst: Glycerol-3-phosphate dehydrogenase [NAD(+)], cytoplasmic (GPD1)
2. Eicosapentaenoyl-CoA + Glycerol 3-phosphate => Coenzyme A + LysoPA(20:5(5Z,8Z,11Z,14Z,17Z)/0:0); catalyst: Glycerol-3-phosphate acyltransferase (GPAM)

## References
PMID 16678169, PMID 21173190, PMID 22409430, PMID 18238778, PMID 24549054, PMID 7772607, PMID 14702039, PMID 17974005